Androgen metabolism in Homo sapiens
Subsystem of blankName (saracardoso/Metabolic_Models), a genome-scale metabolic model of Homo sapiens. It holds 29 reactions and 23 genes.

- H+ + NADPH + O2 + pregnenolone → 17alpha-hydroxypregnenolone + H2O + NADP+ in the endoplasmic reticulum. MAR01945 (EC 1.14.99.9), encoded by CYP17A1. Closed in the default model.
- 17alpha-hydroxypregnenolone + NADPH + O2 → acetate + dehydroepiandrosterone + H2O + NADP+ in the endoplasmic reticulum. MAR01960 (EC 1.14.99.-), encoded by CYP17A1 or BCO2. PMID 7578007, 10049998, 7578007, 10049998. Closed in the default model.
- dehydroepiandrosterone + NAD+ → 5-androstene-3,17-dione + H+ + NADH in the endoplasmic reticulum. MAR01968 (EC 1.1.1.145), encoded by HSD3B1 or HSD3B2. Closed in the default model.
- 5-androstene-3,17-dione + H+ + NAD+ → 4-androstene-3,17-dione + NADH in the endoplasmic reticulum. MAR01971 (EC 5.3.3.1), encoded by HSD3B1 or HSD3B2. PMID 2243100, 9536209. Closed in the default model.
- 4-androstene-3,17-dione + H+ + NADPH → NADP+ + testosterone in the endoplasmic reticulum. MAR01974 (EC 1.1.1.62, 1.1.1.64), encoded by HSD17B6 or HSD17B2 or HSD17B1 or HSD17B3 or HSD17B7 or HSD17B12 or AKR1C3 or HSD17B11 or HSD17B8. PMID 10049998. Closed in the default model.
- H+ + NADPH + testosterone → 5-alpha-dihydrotestosterone + NADP+ in the endoplasmic reticulum. MAR01977 (EC 1.3.1.22), encoded by SRD5A3 or SRD5A1 or SRD5A2. PMID 2339109, 1944596, 9208814, 17986282, 9536209.
- 4-androstene-3,17-dione + H+ + NADPH ⇌ 5alpha-androstane-3,17-dione + NADP+ in the endoplasmic reticulum. MAR02015 (EC 1.3.1.22), encoded by SRD5A3 or SRD5A1 or SRD5A2.
- 5alpha-androstane-3,17-dione + H+ + NADH → androsterone + NAD+ in the endoplasmic reticulum. MAR02017 (EC 1.1.1.209, 1.1.1.213, 1.1.1.50), encoded by AKR1C2 or AKR1C1 or AKR1C3 or AKR1C4. Closed in the default model.
- 5alpha-androstane-3,17-dione + H+ + NADPH → androsterone + NADP+ in the endoplasmic reticulum. MAR02019 (EC 1.1.1.209, 1.1.1.213, 1.1.1.50), encoded by AKR1C2 or AKR1C1 or AKR1C3 or AKR1C4. Closed in the default model.
- androsterone sulfate + H2O ⇌ androsterone + H+ + sulfate in the cytosol. MAR02020 (EC 3.1.6.2), encoded by STS. PMID 2969800.
- 5-alpha-dihydrotestosterone + H+ + sulfate → 5alpha-dihydrotestosterone-sulfate + H2O in the cytosol. MAR02025 (EC 3.1.6.2), encoded by STS. PMID 11886493. Closed in the default model.
- H+ + NADPH + O2 + pregnenolone → 17alpha-hydroxypregnenolone + H2O + NADP+ in the cytosol. MAR01944 (EC 1.14.99.9), encoded by CYP17A1. PMID 10406467.
- 17alpha-hydroxypregnenolone + 2 H+ + 2 NADPH + O2 → acetaldehyde + dehydroepiandrosterone + 2 H2O + 2 NADP+ in the cytosol. MAR01958 (EC 4.1.2.30), encoded by CYP17A1. PMID 10406467, 9536209. Closed in the default model.
- dehydroepiandrosterone + NAD+ → 5-androstene-3,17-dione + H+ + NADH in the cytosol. MAR01967 (EC 1.1.1.145), encoded by HSD3B1 or HSD3B2.
- 5-androstene-3,17-dione + H+ + NAD+ → 4-androstene-3,17-dione + NADH in the cytosol. MAR01970 (EC 5.3.3.1), encoded by HSD3B1 or HSD3B2. PMID 2243100, 9536209.
- 4-androstene-3,17-dione + H+ + NADPH → NADP+ + testosterone in the cytosol. MAR01973 (EC 1.1.1.62, 1.1.1.64), encoded by HSD17B6 or HSD17B2 or HSD17B1 or HSD17B3 or HSD17B7 or HSD17B12 or AKR1C3 or HSD17B11 or HSD17B8. PMID 2197970, 8547185, 8075637, 9536209, 10049998. Closed in the default model.
- H+ + NADPH + testosterone → 5-alpha-dihydrotestosterone + NADP+ in the cytosol. MAR01976 (EC 1.3.1.22), encoded by SRD5A3 or SRD5A1 or SRD5A2. PMID 2339109, 1944596, 9208814, 17986282, 9536209.
- 5-alpha-dihydrotestosterone + H+ + NADPH ⇌ 5alpha-androstane-3alpha,17beta-diol + NADP+ in the cytosol. MAR01978 (EC 1.1.1.50), encoded by AKR1C4. PMID 11134149, 10487690.
- 4-androstene-3,17-dione + H+ + NADPH ⇌ 5alpha-androstane-3,17-dione + NADP+ in the cytosol. MAR02014 (EC 1.3.1.3, 1.3.99.6), encoded by AKR1D1.
- 5alpha-androstane-3,17-dione + H+ + NADH → androsterone + NAD+ in the cytosol. MAR02016 (EC 1.1.1.209, 1.1.1.213, 1.1.1.50), encoded by AKR1C2 or AKR1C1 or AKR1C3 or AKR1C4. Closed in the default model.
- 5alpha-androstane-3,17-dione + H+ + NADPH → androsterone + NADP+ in the cytosol. MAR02018 (EC 1.1.1.209, 1.1.1.213, 1.1.1.50), encoded by AKR1C2 or AKR1C1 or AKR1C3 or AKR1C4. Closed in the default model.
- dehydroepiandrosterone + PAPS → dehydroepiandrosterone sulfate + H+ + PAP in the cytosol. MAR01969 (EC 2.8.2.4), encoded by SULT1E1. PMID 7589785, 10049998. Closed in the default model.
- 17alpha-hydroxypregnenolone + NADPH + O2 → acetate + dehydroepiandrosterone + H2O + NADP+ in the cytosol. MAR01959 (EC 1.14.99.-), encoded by CYP17A1 or BCO2. PMID 7578007, 10049998, 7578007, 10049998. Closed in the default model.
- 17alpha-hydroxypregnenolone + PAPS → 17alpha-hydroxypregnenolone sulfate + H+ + PAP in the cytosol. MAR01962 (EC 2.8.2.2), encoded by SULT2B1. PMID 1606923, 10049998.
- 17alpha-hydroxypregnenolone sulfate + H2O → 17alpha-hydroxypregnenolone + H+ + sulfate in the cytosol. MAR01963 (EC 3.1.6.2), encoded by STS. PMID 1606923, 10049998. Closed in the default model.
- 17alpha-hydroxypregnenolone + NAD+ → H+ + NADH + pregn-5-ene-3,20-dione-17-ol in the cytosol. MAR01982 (EC 1.1.1.145), encoded by HSD3B1 or HSD3B2. PMID 2243100, 2770297, 1944309, 12832414. Closed in the default model.
- pregn-5-ene-3,20-dione-17-ol → 17alpha-hydroxyprogesterone in the cytosol. MAR01983 (EC 5.3.3.1), encoded by HSD3B1 or HSD3B2. PMID 2243100. Closed in the default model.
- PAPS + pregnenolone → H+ + PAP + pregnenolone sulfate in the cytosol. MAR01952 (EC 2.8.2.2), encoded by SULT2B1.
- H2O + pregnenolone sulfate → H+ + pregnenolone + sulfate in the cytosol. MAR01953 (EC 3.1.6.2), encoded by STS. PMID 10049998, 1606923. Closed in the default model.

Genes: CYP17A1, SULT2B1, STS, BCO2, HSD3B1, HSD3B2, SULT1E1, HSD17B6, HSD17B2, HSD17B1, HSD17B3, HSD17B7, HSD17B12, AKR1C3, HSD17B11, HSD17B8, SRD5A3, SRD5A1, SRD5A2, AKR1C4, AKR1D1, AKR1C2, AKR1C1